Tyrosine metabolism in Staphylococcus saprophyticus subsp saprophyticus ATCC 15305
Subsystem of EMBL GEMs Staphylococcus saprophyticus subsp saprophyticus ATCC 15305, a genome-scale metabolic model of Staphylococcus saprophyticus subsp saprophyticus ATCC 15305. It holds 3 reactions and 1 gene.
The model file names no subsystems; reactions are grouped by the subsystem or pathway that their identifiers have in BiGG, VMH, KEGG or MetaCyc, so a group may be only a fragment of its pathway.

- H2O + NAD+ + 2-Hydroxy-5-carboxymethylmuconate-Semialdehyde => 2 H+ + NADH + 5-Carboxymethyl-2-hydroxymuconate in the cytosol. 4 carboxy 2 hydroxymuconate 6 semialdehyde dehydrogenase (EC 1.2.1.60), no gene assigned.
- 2-Hydroxyhepta-2-4-dienedioate <=> 2-Oxohept-3-ene-1,7-dioate in the cytosol. 2-hydroxyhepta-2,4-diene-1,7-dioate isomerase, encoded by WP_011303501.1.
- H2O + 2-Oxohept-3-ene-1,7-dioate => 2,4-Dihydroxyhept-2-enedioate in the cytosol. 2-oxo-hept-3-ene-1,7-dioate hydratase (EC 4.2.1.-), no gene assigned.